One subsystem of 544580.0 (lanl/friendlyNets), a genome-scale metabolic model of Actinomyces oris: 3 reactions.
The model file names no subsystems; reactions are grouped by the subsystem or pathway that their identifiers have in BiGG, VMH, KEGG or MetaCyc, so a group may be only a fragment of its pathway.

1. RXN-9277, EC 1.14.13.-
   NADPH + O2 + H+ + 3-Octaprenyl-4-hydroxybenzoate → 3,4-dihydroxy-5-all-trans-octaprenylbenzoate + H2O + NADP  (cytosol)

2. 3-octaprenyl-4,5-dihydroxybenzoate methyltransferase, EC 2.1.1.114
   S-Adenosyl-L-methionine + 3,4-dihydroxy-5-all-trans-octaprenylbenzoate → S-Adenosyl-homocysteine + H+ + 3-(3,7,11,15,19,23-octamethyltetracosa-2,6,10,14,18,22-hexaenyl) -4-hydroxy-5-methoxy-benzoic acid  (cytosol)

3. RXN-9283, EC 4.1.1.-
   3-(3,7,11,15,19,23-octamethyltetracosa-2,6,10,14,18,22-hexaenyl) -4-hydroxy-5-methoxy-benzoic acid + H+ → CO2 + 2-Octaprenyl-6-methoxyphenol  (cytosol)

Subsystem: ubiquinol-8 biosynthesis (eukaryotic)